Bacterial secretion system - Tropheryma whipplei TW08/27
KEGG pathway tws03070
Organism: Tropheryma whipplei TW08/27 (Prokaryotes > Bacteria > Actinomycetota > Tropheryma)
The steps and any description are KEGG's general ones. This genome's genes are matched to them by orthology.
Class: Environmental Information Processing > Membrane transport

Gram-negative bacteria secrete a wide range of proteins whose functions include biogenesis of organelles, such as pilli and flagella, nutrient acquisition, virulence, and efflux of drugs and other toxins. Six distinct secretion systems have been shown to mediate protein export through the inner and outer membranes of Gram-negative bacteria. These pathways are highly conserved throughout the Gram-negative bacterial species. In Gram-positive bacteria, secreted proteins are commonly translocated across the single membrane by the Sec pathway or the two-arginine (Tat) pathway.

Genes:
* secD (TW499): protein-export membrane protein SecD [K03072]
* secF (TW498): protein-export membrane protein SecF [K03074]
* secG (TW469): protein-export membrane protein SecG [K03075]
* secY (TW225): preprotein translocase SecY subunit [K03076]
* TW500: putative secreted protein [K03210]
* TW815: conserved integral membrane protein [K03217]
* secA (TW139): preprotein translocase SecA subunit [K03070; EC 7.4.2.8]
* ftsY (TW205): putative SRP54-type protein [K03110]
* ffh (TW303): signal recognition particle protein [K03106; EC 3.6.5.4]
* tatA (TW452): sec-independent protein translocase protein TatA [K03116]
* tatC (TW451): sec-independent protein translocase protein TatC [K03118]
